C4 photosynthetic carbon assimilation cycle, PEPCK type in Glycine max
Subsystem of Glycine_max_SEED_model (dengxiao01/model_contorl), a genome-scale metabolic model of Glycine max. It holds 3 reactions.
The model file names no subsystems; reactions are grouped by the subsystem or pathway that their identifiers have in BiGG, VMH, KEGG or MetaCyc, so a group may be only a fragment of its pathway.

1. transport of PEP d0
   Phosphoenolpyruvate [stroma_0] ⇌ Phosphoenolpyruvate [cytosol_0]
   Genes: unknown gene

2. transport of PEP m0
   Phosphoenolpyruvate [mitochondria_0] ⇌ Phosphoenolpyruvate [cytosol_0]
   Genes: unknown gene

3. transport of PEP x0
   Phosphoenolpyruvate [peroxisome_0] ⇌ Phosphoenolpyruvate [cytosol_0]
   Genes: unknown gene